One subsystem of AGORA2 Escherichia coli KTE37, a genome-scale metabolic model of Escherichia coli KTE37, version 2.01: 1145 reactions (part 2 of 5).

211. Desmethylnoralfentanil Glucuronide (AM6 Glucuronide) diffusion extracellular to periplasm
   Desmethylnoralfentanil Glucuronide (AM6 Glucuronide) [extracellular space] <-> Desmethylnoralfentanil Glucuronide (AM6 Glucuronide) [periplasm]

212. Glucuronate transport in via proton symport Desmethylnoralfentanil Glucuronide (AM6 Glucuronide), periplasmatic
   Desmethylnoralfentanil Glucuronide (AM6 Glucuronide) [periplasm] + H+ [periplasm] -> Desmethylnoralfentanil Glucuronide (AM6 Glucuronide) [cytosol] + H+ [cytosol]

213. beta-glucuronidase reaction product export Desmethylnoralfentanil (AM6), periplasmatic
   Desmethylnoralfentanil (AM6) [cytosol] -> Desmethylnoralfentanil (AM6) [periplasm]

214. Desmethylnoralfentanil (AM6) diffusion extracellular to periplasm
   Desmethylnoralfentanil (AM6) [extracellular space] <-> Desmethylnoralfentanil (AM6) [periplasm]

215. Carboxylamiodarone Glucuronide (M19) diffusion extracellular to periplasm
   Carboxylamiodarone Glucuronide (M19) [extracellular space] <-> Carboxylamiodarone Glucuronide (M19) [periplasm]

216. Glucuronate transport in via proton symport Carboxylamiodarone Glucuronide (M19), periplasmatic
   Carboxylamiodarone Glucuronide (M19) [periplasm] + H+ [periplasm] -> Carboxylamiodarone Glucuronide (M19) [cytosol] + H+ [cytosol]

217. beta-glucuronidase reaction product export Carboxylamiodarone (M12), periplasmatic
   Carboxylamiodarone (M12) [cytosol] -> Carboxylamiodarone (M12) [periplasm]

218. Carboxylamiodarone (M12) diffusion extracellular to periplasm
   Carboxylamiodarone (M12) [extracellular space] <-> Carboxylamiodarone (M12) [periplasm]

219. Amiodarone Glucuronide (M16) diffusion extracellular to periplasm
   Amiodarone Glucuronide (M16) [extracellular space] <-> Amiodarone Glucuronide (M16) [periplasm]

220. Glucuronate transport in via proton symport Amiodarone Glucuronide (M16), periplasmatic
   Amiodarone Glucuronide (M16) [periplasm] + H+ [periplasm] -> Amiodarone Glucuronide (M16) [cytosol] + H+ [cytosol]

221. beta-glucuronidase reaction product export Amiodarone, periplasmatic
   Amiodarone [cytosol] -> Amiodarone [periplasm]

222. Amiodarone diffusion extracellular to periplasm
   Amiodarone [extracellular space] <-> Amiodarone [periplasm]

223. Amantadine M6 Glucuronide diffusion extracellular to periplasm
   Amantadine M6 Glucuronide [extracellular space] <-> Amantadine M6 Glucuronide [periplasm]

224. Glucuronate transport in via proton symport Amantadine M6 Glucuronide, periplasmatic
   Amantadine M6 Glucuronide [periplasm] + H+ [periplasm] -> Amantadine M6 Glucuronide [cytosol] + H+ [cytosol]

225. beta-glucuronidase reaction product export Oxidation Product Of M3 M6, periplasmatic
   Oxidation Product Of M3 M6 [cytosol] -> Oxidation Product Of M3 M6 [periplasm]

226. Oxidation Product Of M3 M6 diffusion extracellular to periplasm
   Oxidation Product Of M3 M6 [extracellular space] <-> Oxidation Product Of M3 M6 [periplasm]

227. 4-Aminobenzoylglycine Glucuronide diffusion extracellular to periplasm
   4-Aminobenzoylglycine Glucuronide [extracellular space] <-> 4-Aminobenzoylglycine Glucuronide [periplasm]

228. Glucuronate transport in via proton symport 4-Aminobenzoylglycine Glucuronide, periplasmatic
   4-Aminobenzoylglycine Glucuronide [periplasm] + H+ [periplasm] -> 4-Aminobenzoylglycine Glucuronide [cytosol] + H+ [cytosol]

229. beta-glucuronidase reaction product export 4-Aminobenzoylglycine, periplasmatic
   4-Aminobenzoylglycine [cytosol] -> 4-Aminobenzoylglycine [periplasm]

230. 4-Aminobenzoylglycine diffusion extracellular to periplasm
   4-Aminobenzoylglycine [extracellular space] <-> 4-Aminobenzoylglycine [periplasm]

231. 7-Amino Nitrozepam diffusion extracellular to periplasm
   7-Amino Nitrozepam [extracellular space] <-> 7-Amino Nitrozepam [periplasm]

232. L-arabinose diffusion extracellular to periplasm
   L-arabinose [extracellular space] <-> L-arabinose [periplasm]

233. L-arabinose transport via ABC system, periplasmatic, EC 3.6.3.17
   L-arabinose [periplasm] + ATP [cytosol] + H2O [cytosol] -> ADP [cytosol] + L-arabinose [cytosol] + H+ [cytosol] + phosphate [cytosol]

234. L-arabinose transport via proton symport, periplasmatic
   L-arabinose [periplasm] + H+ [periplasm] <-> L-arabinose [cytosol] + H+ [cytosol]

235. Arbutin diffusion extracellular to periplasm
   Arbutin [extracellular space] <-> Arbutin [periplasm]

236. arbutin transport via PEP:Pyr PTS, periplasmatic
   Arbutin [periplasm] + Phosphoenolpyruvate [cytosol] -> Arbutin 6-phosphate [cytosol] + Pyruvate [cytosol]

237. L-arginine diffusion extracellular to periplasm
   L-arginine [extracellular space] <-> L-arginine [periplasm]

238. Y+Lat2 Utilized Transport, periplasmatic
   L-arginine [periplasm] + Ornithine [cytosol] <-> L-arginine [cytosol] + Ornithine [periplasm]

239. ornithine transport via ABC system, periplasmatic, EC 3.6.3.21
   ATP [cytosol] + H2O [cytosol] + Ornithine [periplasm] -> ADP [cytosol] + H+ [cytosol] + Ornithine [cytosol] + phosphate [cytosol]

240. putrescine/ornithine antiporter, periplasmatic
   Ornithine [cytosol] + Putrescine [periplasm] <-> Ornithine [periplasm] + Putrescine [cytosol]

241. Ornithine diffusion extracellular to periplasm
   Ornithine [extracellular space] <-> Ornithine [periplasm]

242. putrescine excretion (cytosol to extracellular), periplasmatic
   Putrescine [cytosol] -> Putrescine [periplasm]

243. Putrescine-ABC transport, periplasmatic, EC 3.6.3.31
   ATP [cytosol] + H2O [cytosol] + Putrescine [periplasm] -> ADP [cytosol] + H+ [cytosol] + phosphate [cytosol] + Putrescine [cytosol]

244. putrescine transport in via proton symport, periplasmatic
   H+ [periplasm] + Putrescine [periplasm] -> H+ [cytosol] + Putrescine [cytosol]

245. Putrescine diffusion extracellular to periplasm
   Putrescine [extracellular space] <-> Putrescine [periplasm]

246. L-asparagine diffusion extracellular to periplasm
   L-asparagine [extracellular space] <-> L-asparagine [periplasm]

247. L-asparagine reversible transport via proton symport, periplasmatic
   L-asparagine [periplasm] + H+ [periplasm] <-> L-asparagine [cytosol] + H+ [cytosol]

248. arsenite diffusion extracellular to periplasm
   arsenite [extracellular space] <-> arsenite [periplasm]

249. arsenite transport via diffusion, periplasmatic
   arsenite [periplasm] <-> arsenite [cytosol]

250. arsenate diffusion extracellular to periplasm
   arsenate [extracellular space] <-> arsenate [periplasm]

251. Arsenate transport via permease, periplasmatic
   arsenate [periplasm] <-> arsenate [cytosol]

252. L-aspartate diffusion extracellular to periplasm
   L-aspartate [extracellular space] <-> L-aspartate [periplasm]

253. L-aspartate transport via ABC system, periplasmatic, EC 3.6.3.21
   L-aspartate [periplasm] + ATP [cytosol] + H2O [cytosol] -> ADP [cytosol] + L-aspartate [cytosol] + H+ [cytosol] + phosphate [cytosol]

254. Aspartate transport via proton symport (2 H) irreversible, periplasmatic
   L-aspartate [periplasm] + 2 H+ [periplasm] -> L-aspartate [cytosol] + 2 H+ [cytosol]

255. L-asparate transport via proton symport (3 H), periplasmatic
   L-aspartate [periplasm] + 3 H+ [periplasm] -> L-aspartate [cytosol] + 3 H+ [cytosol]

256. beta-glucuronidase reaction product export atorvastatin-acid, periplasmatic
   atorvastatin-acid [cytosol] -> atorvastatin-acid [periplasm]

257. atorvastatin-acid diffusion extracellular to periplasm
   atorvastatin-acid [extracellular space] <-> atorvastatin-acid [periplasm]

258. atorvastatin-acyl-glucuronide / G2 diffusion extracellular to periplasm
   atorvastatin-acyl-glucuronide / G2 [extracellular space] <-> atorvastatin-acyl-glucuronide / G2 [periplasm]

259. Glucuronate transport in via proton symport atorvastatin-acyl-glucuronide / G2, periplasmatic
   atorvastatin-acyl-glucuronide / G2 [periplasm] + H+ [periplasm] -> atorvastatin-acyl-glucuronide / G2 [cytosol] + H+ [cytosol]

260. atorvastatin-ether-glucuronide -G1 diffusion extracellular to periplasm
   atorvastatin-ether-glucuronide -G1 [extracellular space] <-> atorvastatin-ether-glucuronide -G1 [periplasm]

261. Glucuronate transport in via proton symport atorvastatin-ether-glucuronide -G1, periplasmatic
   atorvastatin-ether-glucuronide -G1 [periplasm] + H+ [periplasm] -> atorvastatin-ether-glucuronide -G1 [cytosol] + H+ [cytosol]

262. atorvastatin-lactone-ether-glucuronide / G3 diffusion extracellular to periplasm
   atorvastatin-lactone-ether-glucuronide / G3 [extracellular space] <-> atorvastatin-lactone-ether-glucuronide / G3 [periplasm]

263. Glucuronate transport in via proton symport atorvastatin-lactone-ether-glucuronide / G3, periplasmatic
   atorvastatin-lactone-ether-glucuronide / G3 [periplasm] + H+ [periplasm] -> atorvastatin-lactone-ether-glucuronide / G3 [cytosol] + H+ [cytosol]

264. beta-glucuronidase reaction product export atorvastatin-lactone, periplasmatic
   atorvastatin-lactone [cytosol] -> atorvastatin-lactone [periplasm]

265. atorvastatin-lactone diffusion extracellular to periplasm
   atorvastatin-lactone [extracellular space] <-> atorvastatin-lactone [periplasm]

266. Bis-(P-Hydroxy-Phenyl)-Pyridyl-2-Methane Glucuronide diffusion extracellular to periplasm
   Bis-(P-Hydroxy-Phenyl)-Pyridyl-2-Methane Glucuronide [extracellular space] <-> Bis-(P-Hydroxy-Phenyl)-Pyridyl-2-Methane Glucuronide [periplasm]

267. Glucuronate transport in via proton symport Bis-(P-Hydroxy-Phenyl)-Pyridyl-2-Methane Glucuronide, periplasmatic
   Bis-(P-Hydroxy-Phenyl)-Pyridyl-2-Methane Glucuronide [periplasm] + H+ [periplasm] -> Bis-(P-Hydroxy-Phenyl)-Pyridyl-2-Methane Glucuronide [cytosol] + H+ [cytosol]

268. beta-glucuronidase reaction product export (Bis-(P-Hydroxyphenyl)-Pyridyl-2-Methane, periplasmatic
   (Bis-(P-Hydroxyphenyl)-Pyridyl-2-Methane [cytosol] -> (Bis-(P-Hydroxyphenyl)-Pyridyl-2-Methane [periplasm]

269. (Bis-(P-Hydroxyphenyl)-Pyridyl-2-Methane diffusion extracellular to periplasm
   (Bis-(P-Hydroxyphenyl)-Pyridyl-2-Methane [extracellular space] <-> (Bis-(P-Hydroxyphenyl)-Pyridyl-2-Methane [periplasm]

270. beta-glucuronidase reaction product export BILR 355, periplasmatic
   BILR 355 [cytosol] -> BILR 355 [periplasm]

271. BILR 355 diffusion extracellular to periplasm
   BILR 355 [extracellular space] <-> BILR 355 [periplasm]

272. BILR M10 diffusion extracellular to periplasm
   BILR M10 [extracellular space] <-> BILR M10 [periplasm]

273. Glucuronate transport in via proton symport BILR M10, periplasmatic
   BILR M10 [periplasm] + H+ [periplasm] -> BILR M10 [cytosol] + H+ [cytosol]

274. BILR M12 diffusion extracellular to periplasm
   BILR M12 [extracellular space] <-> BILR M12 [periplasm]

275. Glucuronate transport in via proton symport BILR M12, periplasmatic
   BILR M12 [periplasm] + H+ [periplasm] -> BILR M12 [cytosol] + H+ [cytosol]

276. beta-glucuronidase reaction product export BILR M14, periplasmatic
   BILR M14 [cytosol] -> BILR M14 [periplasm]

277. BILR M14 diffusion extracellular to periplasm
   BILR M14 [extracellular space] <-> BILR M14 [periplasm]

278. BILR M15 diffusion extracellular to periplasm
   BILR M15 [extracellular space] <-> BILR M15 [periplasm]

279. Glucuronate transport in via proton symport BILR M15, periplasmatic
   BILR M15 [periplasm] + H+ [periplasm] -> BILR M15 [cytosol] + H+ [cytosol]

280. BILR M16 diffusion extracellular to periplasm
   BILR M16 [extracellular space] <-> BILR M16 [periplasm]

281. Glucuronate transport in via proton symport BILR M16, periplasmatic
   BILR M16 [periplasm] + H+ [periplasm] -> BILR M16 [cytosol] + H+ [cytosol]

282. beta-glucuronidase reaction product export BILR M7, periplasmatic
   BILR M7 [cytosol] -> BILR M7 [periplasm]

283. BILR M7 diffusion extracellular to periplasm
   BILR M7 [extracellular space] <-> BILR M7 [periplasm]

284. Bosentan Glucuronide diffusion extracellular to periplasm
   Bosentan Glucuronide [extracellular space] <-> Bosentan Glucuronide [periplasm]

285. Glucuronate transport in via proton symport Bosentan Glucuronide, periplasmatic
   Bosentan Glucuronide [periplasm] + H+ [periplasm] -> Bosentan Glucuronide [cytosol] + H+ [cytosol]

286. beta-glucuronidase reaction product export Bosentan, periplasmatic
   Bosentan [cytosol] -> Bosentan [periplasm]

287. Bosentan diffusion extracellular to periplasm
   Bosentan [extracellular space] <-> Bosentan [periplasm]

288. Biotin diffusion extracellular to periplasm
   Biotin [extracellular space] <-> Biotin [periplasm]

289. Biotin uptake via permease (reversible), periplasmatic
   Biotin [periplasm] <-> Biotin [cytosol]

290. butanesulfonate diffusion extracellular to periplasm
   butanesulfonate [extracellular space] <-> butanesulfonate [periplasm]

291. butanesulfonate transport via ABC system, periplasmatic
   ATP [cytosol] + butanesulfonate [periplasm] + H2O [cytosol] -> ADP [cytosol] + butanesulfonate [cytosol] + H+ [cytosol] + phosphate [cytosol]

292. butyrate diffusion extracellular to periplasm
   Butyrate [extracellular space] <-> Butyrate [periplasm]

293. Butyrate Transport via Proton Symport, Reversible, periplasmatic
   Butyrate [periplasm] + H+ [periplasm] <-> Butyrate [cytosol] + H+ [cytosol]

294. Benzamide transport via proton symport, periplasm
   Benzamide [periplasm] + H+ [periplasm] <-> Benzamide [cytosol] + H+ [cytosol]

295. Benzoic Acid Glucuronide diffusion extracellular to periplasm
   Benzoic Acid Glucuronide [extracellular space] <-> Benzoic Acid Glucuronide [periplasm]

296. Glucuronate transport in via proton symport Benzoic Acid Glucuronide, periplasmatic
   Benzoic Acid Glucuronide [periplasm] + H+ [periplasm] -> Benzoic Acid Glucuronide [cytosol] + H+ [cytosol]

297. beta-glucuronidase reaction product export Benzoate, periplasmatic
   benzoate [cytosol] -> benzoate [periplasm]

298. benzoate diffusion extracellular to periplasm
   benzoate [extracellular space] <-> benzoate [periplasm]

299. chenodeoxycholate diffusion extracellular to periplasm
   chenodeoxycholate [extracellular space] <-> chenodeoxycholate [periplasm]

300. Bile acid transport, chenodeoxycholate, periplasmatic
   chenodeoxycholate [periplasm] + H+ [periplasm] <-> chenodeoxycholate [cytosol] + H+ [cytosol]

301. calcium(2+) diffusion extracellular to periplasm, EC 3.6.3.8
   calcium(2+) [extracellular space] <-> calcium(2+) [periplasm]

302. Calcium transport via proton antiport, irreversible, periplasmatic
   calcium(2+) [periplasm] + H+ [cytosol] -> calcium(2+) [cytosol] + H+ [periplasm]

303. S-carboxy ibuprofen glucuronide diffusion extracellular to periplasm
   S-carboxy ibuprofen glucuronide [extracellular space] <-> S-carboxy ibuprofen glucuronide [periplasm]

304. Glucuronate transport in via proton symport (in),S-carboxy ibuprofen glucuronide, periplasmatic
   S-carboxy ibuprofen glucuronide [periplasm] + H+ [periplasm] -> S-carboxy ibuprofen glucuronide [cytosol] + H+ [cytosol]

305. beta-glucuronidase reaction product export,S-carboxy ibuprofen, periplasmatic
   S-carboxy ibuprofen [cytosol] -> S-carboxy ibuprofen [periplasm]

306. S-carboxy ibuprofen diffusion extracellular to periplasm
   S-carboxy ibuprofen [extracellular space] <-> S-carboxy ibuprofen [periplasm]

307. Cob(I)alamin diffusion extracellular to periplasm
   Cob(I)alamin [extracellular space] <-> Cob(I)alamin [periplasm]

308. Cob(1)alamin transport via ABC system, periplasmatic, EC 3.6.3.33
   ATP [cytosol] + Cob(I)alamin [periplasm] + H2O [cytosol] -> ADP [cytosol] + Cob(I)alamin [cytosol] + H+ [cytosol] + phosphate [cytosol]

309. Cobalamin secretion, periplasmatic
   Cob(I)alamin [cytosol] -> Cob(I)alamin [periplasm]

310. Cob(II)alamin diffusion extracellular to periplasm
   Cob(II)alamin [extracellular space] <-> Cob(II)alamin [periplasm]

311. Cob(II)alamin transport via ABC system, periplasmatic
   ATP [cytosol] + Cob(II)alamin [periplasm] + H2O [cytosol] -> ADP [cytosol] + Cob(II)alamin [cytosol] + H+ [cytosol] + phosphate [cytosol]

312. Carbamazepine Glucuronide diffusion extracellular to periplasm
   Carbamazepine Glucuronide [extracellular space] <-> Carbamazepine Glucuronide [periplasm]

313. Glucuronate transport in via proton symport Carbamazepine Glucuronide, periplasmatic
   Carbamazepine Glucuronide [periplasm] + H+ [periplasm] -> Carbamazepine Glucuronide [cytosol] + H+ [cytosol]

314. beta-glucuronidase reaction product export Carbamazepine, periplasmatic
   Carbamazepine [cytosol] -> Carbamazepine [periplasm]

315. Carbamazepine diffusion extracellular to periplasm
   Carbamazepine [extracellular space] <-> Carbamazepine [periplasm]

316. cadmium transport out via ABC system, periplasmatic
   ATP [cytosol] + Cadmium [cytosol] + H2O [cytosol] -> ADP [cytosol] + Cadmium [periplasm] + H+ [cytosol] + phosphate [cytosol]

317. Cadmium diffusion extracellular to periplasm
   Cadmium [extracellular space] <-> Cadmium [periplasm]

318. CD6168 Glucuronide diffusion extracellular to periplasm
   CD6168 Glucuronide [extracellular space] <-> CD6168 Glucuronide [periplasm]

319. Glucuronate transport in via proton symport CD6168 Glucuronide, periplasmatic
   CD6168 Glucuronide [periplasm] + H+ [periplasm] -> CD6168 Glucuronide [cytosol] + H+ [cytosol]

320. beta-glucuronidase reaction product export CD6168, periplasmatic
   CD6168 [cytosol] -> CD6168 [periplasm]

321. CD6168 diffusion extracellular to periplasm
   CD6168 [extracellular space] <-> CD6168 [periplasm]

322. cellobiose diffusion extracellular to periplasm
   cellobiose [extracellular space] <-> cellobiose [periplasm]

323. cellobiose transport via PEPPyr PTS, periplasmatic
   cellobiose [periplasm] + Phosphoenolpyruvate [cytosol] -> 6-Phospho-beta-D-glucosyl-(1,4)-D-glucose [cytosol] + Pyruvate [cytosol]

324. L-cysteinylglycine diffusion extracellular to periplasm
   L-cysteinylglycine [extracellular space] <-> L-cysteinylglycine [periplasm]

325. L-cysteinylglycine transport via ABC system, periplasmatic
   ATP [cytosol] + L-cysteinylglycine [periplasm] + H2O [cytosol] -> ADP [cytosol] + L-cysteinylglycine [cytosol] + H+ [cytosol] + phosphate [cytosol]

326. Chloramphenicol 3-Glucuronide diffusion extracellular to periplasm
   Chloramphenicol 3-Glucuronide [extracellular space] <-> Chloramphenicol 3-Glucuronide [periplasm]

327. Glucuronate transport in via proton symport Chloramphenicol 3-Glucuronide, periplasmatic
   Chloramphenicol 3-Glucuronide [periplasm] + H+ [periplasm] -> Chloramphenicol 3-Glucuronide [cytosol] + H+ [cytosol]

328. beta-glucuronidase reaction product export Chloramphenicol, periplasmatic
   Chloramphenicol [cytosol] -> Chloramphenicol [periplasm]

329. Chloramphenicol diffusion extracellular to periplasm
   Chloramphenicol [extracellular space] <-> Chloramphenicol [periplasm]

330. Cholate diffusion extracellular to periplasm
   Cholate [extracellular space] <-> Cholate [periplasm]

331. Bile acid transport, cholate, periplasmatic
   Cholate [periplasm] + H+ [periplasm] <-> Cholate [cytosol] + H+ [cytosol]

332. Choline diffusion extracellular to periplasm
   Choline [extracellular space] <-> Choline [periplasm]

333. choline transport via proton symport, reversible, periplasmatic
   Choline [periplasm] + H+ [periplasm] <-> Choline [cytosol] + H+ [cytosol]

334. Citrate diffusion extracellular to periplasm
   Citrate [extracellular space] <-> Citrate [periplasm]

335. Citrate transport via succinate antiport, periplasmatic
   Citrate [periplasm] + Succinate [cytosol] <-> Citrate [cytosol] + Succinate [periplasm]

336. succinate transport via proton symport (2 H), periplasmatic
   2 H+ [periplasm] + Succinate [periplasm] -> 2 H+ [cytosol] + Succinate [cytosol]

337. Succinate transport via diffusion, periplasmatic
   Succinate [cytosol] <-> Succinate [periplasm]

338. Succintate transport via proton symport (3 H), periplasmatic
   3 H+ [periplasm] + Succinate [periplasm] -> 3 H+ [cytosol] + Succinate [cytosol]

339. Succinate diffusion extracellular to periplasm
   Succinate [extracellular space] <-> Succinate [periplasm]

340. iron (III) dicitrate transport via ABC system, periplasmatic
   ATP [cytosol] + 2 Citrate [periplasm] + Fe3+ [periplasm] + H2O [cytosol] -> ADP [cytosol] + 2 Citrate [cytosol] + Fe3+ [cytosol] + H+ [cytosol] + phosphate [cytosol]

341. Carboxycelecoxib Glucuronide diffusion extracellular to periplasm
   Carboxycelecoxib Glucuronide [extracellular space] <-> Carboxycelecoxib Glucuronide [periplasm]

342. Glucuronate transport in via proton symport Carboxycelecoxib Glucuronide, periplasmatic
   Carboxycelecoxib Glucuronide [periplasm] + H+ [periplasm] -> Carboxycelecoxib Glucuronide [cytosol] + H+ [cytosol]

343. beta-glucuronidase reaction product export Carboxycelecoxib, periplasmatic
   Carboxycelecoxib [cytosol] -> Carboxycelecoxib [periplasm]

344. Carboxycelecoxib diffusion extracellular to periplasm
   Carboxycelecoxib [extracellular space] <-> Carboxycelecoxib [periplasm]

345. Celecoxib Glucuronide diffusion extracellular to periplasm
   Celecoxib Glucuronide [extracellular space] <-> Celecoxib Glucuronide [periplasm]

346. Glucuronate transport in via proton symport Celecoxib Glucuronide, periplasmatic
   Celecoxib Glucuronide [periplasm] + H+ [periplasm] -> Celecoxib Glucuronide [cytosol] + H+ [cytosol]

347. beta-glucuronidase reaction product export Celecoxib, periplasmatic
   Celecoxib [cytosol] -> Celecoxib [periplasm]

348. Celecoxib diffusion extracellular to periplasm
   Celecoxib [extracellular space] <-> Celecoxib [periplasm]

349. beta-glucuronidase reaction product export Clopidogrel Carboxylic Acid, periplasmatic
   Clopidogrel Carboxylic Acid [cytosol] -> Clopidogrel Carboxylic Acid [periplasm]

350. Clopidogrel Carboxylic Acid diffusion extracellular to periplasm
   Clopidogrel Carboxylic Acid [extracellular space] <-> Clopidogrel Carboxylic Acid [periplasm]

351. Clopidogrel Acyl-Beta-D-Glucuronide diffusion extracellular to periplasm
   Clopidogrel Acyl-Beta-D-Glucuronide [extracellular space] <-> Clopidogrel Acyl-Beta-D-Glucuronide [periplasm]

352. Glucuronate transport in via proton symport Clopidogrel Acyl-Beta-D-Glucuronide, periplasmatic
   Clopidogrel Acyl-Beta-D-Glucuronide [periplasm] + H+ [periplasm] -> Clopidogrel Acyl-Beta-D-Glucuronide [cytosol] + H+ [cytosol]

353. Chloride diffusion extracellular to periplasm
   Chloride [extracellular space] <-> Chloride [periplasm]

354. Major Facilitator(MFS) TCDB:2.A.1.14.6, periplasmatic
   Chloride [periplasm] <-> Chloride [cytosol]

355. carbon dioxide diffusion extracellular to periplasm
   CO2 [extracellular space] <-> CO2 [periplasm]

356. CO2 Transporter via Diffusion, periplasmatic
   CO2 [periplasm] <-> CO2 [cytosol]

357. Co2+ diffusion extracellular to periplasm
   Co2+ [extracellular space] <-> Co2+ [periplasm]

358. cobalt transport in/out via permease (no H+), periplasmatic
   Co2+ [cytosol] <-> Co2+ [periplasm]

359. L-Carnitine diffusion extracellular to periplasm
   L-Carnitine [extracellular space] <-> L-Carnitine [periplasm]

360. Carnitine/butyrobetaine antiporter, periplasmatic
   L-Carnitine [periplasm] + gamma-butyrobetaine [cytosol] <-> L-Carnitine [cytosol] + gamma-butyrobetaine [periplasm]

361. gamma-butyrobetaine diffusion extracellular to periplasm
   gamma-butyrobetaine [extracellular space] <-> gamma-butyrobetaine [periplasm]

362. beta-glucuronidase reaction product export cerivastatin-M1, periplasmatic
   cerivastatin-M1 [cytosol] -> cerivastatin-M1 [periplasm]

363. cerivastatin-M1 diffusion extracellular to periplasm
   cerivastatin-M1 [extracellular space] <-> cerivastatin-M1 [periplasm]

364. beta-glucuronidase reaction product export cerivastatin-M23, periplasmatic
   cerivastatin-M23 [cytosol] -> cerivastatin-M23 [periplasm]

365. cerivastatin-M23 diffusion extracellular to periplasm
   cerivastatin-M23 [extracellular space] <-> cerivastatin-M23 [periplasm]

366. cytosine diffusion extracellular to periplasm
   cytosine [extracellular space] <-> cytosine [periplasm]

367. cytosine transport in via proton symport, periplasmatic
   cytosine [periplasm] + H+ [periplasm] -> cytosine [cytosol] + H+ [cytosol]

368. crotonobetaine diffusion extracellular to periplasm
   crotonobetaine [extracellular space] <-> crotonobetaine [periplasm]

369. Crotonobetaine transport, periplasmatic
   crotonobetaine [cytosol] -> crotonobetaine [periplasm]

370. Cu2+ diffusion extracellular to periplasm
   Cu2+ [extracellular space] <-> Cu2+ [periplasm]

371. Copper transport via ABC system, periplasmatic
   ATP [cytosol] + Cu2+ [periplasm] + H2O [cytosol] -> ADP [cytosol] + Cu2+ [cytosol] + H+ [cytosol] + phosphate [cytosol]

372. Copper export via ATPase, periplasmatic
   ATP [cytosol] + Cu2+ [cytosol] + H2O [cytosol] -> ADP [cytosol] + Cu2+ [periplasm] + H+ [cytosol] + phosphate [cytosol]

373. cerivastatin-M1-glucuronide diffusion extracellular to periplasm
   cerivastatin-M1-glucuronide [extracellular space] <-> cerivastatin-M1-glucuronide [periplasm]

374. Glucuronate transport in via proton symport cerivastatin-M1-glucuronide, periplasmatic
   cerivastatin-M1-glucuronide [periplasm] + H+ [periplasm] -> cerivastatin-M1-glucuronide [cytosol] + H+ [cytosol]

375. cerivastatin-M23-glucuronide diffusion extracellular to periplasm
   cerivastatin-M23-glucuronide [extracellular space] <-> cerivastatin-M23-glucuronide [periplasm]

376. Glucuronate transport in via proton symport cerivastatin-M23-glucuronide, periplasmatic
   cerivastatin-M23-glucuronide [periplasm] + H+ [periplasm] -> cerivastatin-M23-glucuronide [cytosol] + H+ [cytosol]

377. Cytidine diffusion extracellular to periplasm
   Cytidine [extracellular space] <-> Cytidine [periplasm]

378. cytidine transport in via proton symport, periplasmatic
   Cytidine [periplasm] + H+ [periplasm] -> Cytidine [cytosol] + H+ [cytosol]

379. Cytidine Transport in via Sodium Symport, periplasmatic
   Cytidine [periplasm] + Sodium [periplasm] -> Cytidine [cytosol] + Sodium [cytosol]

380. Clonazepam diffusion extracellular to periplasm
   Clonazepam [extracellular space] <-> Clonazepam [periplasm]

381. Deaminated Amiodarone Glucuronide (M14) diffusion extracellular to periplasm
   Deaminated Amiodarone Glucuronide (M14) [extracellular space] <-> Deaminated Amiodarone Glucuronide (M14) [periplasm]

382. Glucuronate transport in via proton symport Deaminated Amiodarone Glucuronide (M14), periplasmatic
   Deaminated Amiodarone Glucuronide (M14) [periplasm] + H+ [periplasm] -> Deaminated Amiodarone Glucuronide (M14) [cytosol] + H+ [cytosol]

383. beta-glucuronidase reaction product export Deaminated Amiodarone (M5), periplasmatic
   Deaminated Amiodarone (M5) [cytosol] -> Deaminated Amiodarone (M5) [periplasm]

384. Deaminated Amiodarone (M5) diffusion extracellular to periplasm
   Deaminated Amiodarone (M5) [extracellular space] <-> Deaminated Amiodarone (M5) [periplasm]

385. 2-deoxyadenosine diffusion extracellular to periplasm
   2-deoxyadenosine [extracellular space] <-> 2-deoxyadenosine [periplasm]

386. deoxyadenosine transport in via proton symport reversible, periplasmatic
   2-deoxyadenosine [periplasm] + H+ [periplasm] <-> 2-deoxyadenosine [cytosol] + H+ [cytosol]

387. Diclofenac Acyl Glucuronide diffusion extracellular to periplasm
   Diclofenac Acyl Glucuronide [extracellular space] <-> Diclofenac Acyl Glucuronide [periplasm]

388. Glucuronate transport in via proton symport Diclofenac Acyl Glucuronide, periplasmatic
   Diclofenac Acyl Glucuronide [periplasm] + H+ [periplasm] -> Diclofenac Acyl Glucuronide [cytosol] + H+ [cytosol]

389. beta-glucuronidase reaction product export Diclofenac, periplasmatic
   Diclofenac [cytosol] -> Diclofenac [periplasm]

390. Diclofenac diffusion extracellular to periplasm
   Diclofenac [extracellular space] <-> Diclofenac [periplasm]

391. deoxycholic acid diffusion extracellular to periplasm
   deoxycholic acid [extracellular space] <-> deoxycholic acid [periplasm]

392. Deoxycytidine diffusion extracellular to periplasm
   Deoxycytidine [extracellular space] <-> Deoxycytidine [periplasm]

393. deoxycytidine transport in via proton symport reversible, periplasmatic
   Deoxycytidine [periplasm] + H+ [periplasm] <-> Deoxycytidine [cytosol] + H+ [cytosol]

394. Di-N-Desethylamiodarone Glucuronide Conjugate (DDEA_Glc)  diffusion extracellular to periplasm
   Di-N-Desethylamiodarone Glucuronide Conjugate (DDEA_Glc) [extracellular space] <-> Di-N-Desethylamiodarone Glucuronide Conjugate (DDEA_Glc) [periplasm]

395. Glucuronate transport in via proton symport Di-N-Desethylamiodarone Glucuronide Conjugate (DDEA_Glc), periplasmatic
   Di-N-Desethylamiodarone Glucuronide Conjugate (DDEA_Glc) [periplasm] + H+ [periplasm] -> Di-N-Desethylamiodarone Glucuronide Conjugate (DDEA_Glc) [cytosol] + H+ [cytosol]

396. beta-glucuronidase reaction product export Di-N-Desethylamiodarone (DDEA), periplasmatic
   Di-N-Desethylamiodarone (DDEA) [cytosol] -> Di-N-Desethylamiodarone (DDEA) [periplasm]

397. Di-N-Desethylamiodarone (DDEA)  diffusion extracellular to periplasm
   Di-N-Desethylamiodarone (DDEA) [extracellular space] <-> Di-N-Desethylamiodarone (DDEA) [periplasm]

398. Desmethylastemozole Glucuronide diffusion extracellular to periplasm
   Desmethylastemozole Glucuronide [extracellular space] <-> Desmethylastemozole Glucuronide [periplasm]

399. Glucuronate transport in via proton symport Desmethylastemozole Glucuronide, periplasmatic
   Desmethylastemozole Glucuronide [periplasm] + H+ [periplasm] -> Desmethylastemozole Glucuronide [cytosol] + H+ [cytosol]

400. beta-glucuronidase reaction product export Desmethylastemizole, periplasmatic
   Desmethylastemizole [cytosol] -> Desmethylastemizole [periplasm]

401. Desmethylastemizole diffusion extracellular to periplasm
   Desmethylastemizole [extracellular space] <-> Desmethylastemizole [periplasm]

402. Gemcitabine diffusion extracellular to periplasm
   Gemcitabine [extracellular space] <-> Gemcitabine [periplasm]

403. Cytidine Deaminase (Gemcitabine), periplasmatic
   Gemcitabine + H2O + H+ -> 2,2-Difluorodeoxyuridine + Ammonium  (periplasm)

404. 2,2-Difluorodeoxyuridine diffusion extracellular to periplasm
   2,2-Difluorodeoxyuridine [extracellular space] <-> 2,2-Difluorodeoxyuridine [periplasm]

405. glycochenodeoxycholate diffusion extracellular to periplasm
   glycochenodeoxycholate [extracellular space] <-> glycochenodeoxycholate [periplasm]

406. Deoxyguanosine diffusion extracellular to periplasm
   Deoxyguanosine [extracellular space] <-> Deoxyguanosine [periplasm]

407. deoxyguanosine transport in via proton symport, periplasmatic
   Deoxyguanosine [periplasm] + H+ [periplasm] -> Deoxyguanosine [cytosol] + H+ [cytosol]

408. 5,6-Dihydro-5-fluorouracil diffusion extracellular to periplasm
   5,6-Dihydro-5-fluorouracil [extracellular space] <-> 5,6-Dihydro-5-fluorouracil [periplasm]

409. 5,6-Dihydro 5-Fluoro Uracil Transport via Faciliated Diffusion, periplasmatic
   5,6-Dihydro-5-fluorouracil [periplasm] <-> 5,6-Dihydro-5-fluorouracil [cytosol]

410. 2,3-dihydroxicinnamic acid diffusion extracellular to periplasm
   2,3-dihydroxicinnamic acid [extracellular space] <-> 2,3-dihydroxicinnamic acid [periplasm]

411. 2,3-dihydroxicinnamic acid transport in via proton symport reversible, periplasmatic
   2,3-dihydroxicinnamic acid [periplasm] + H+ [periplasm] <-> 2,3-dihydroxicinnamic acid [cytosol] + H+ [cytosol]

412. 3-(2,3-Dihydroxyphenyl)propanoate diffusion extracellular to periplasm
   3-(2,3-Dihydroxyphenyl)propanoate [extracellular space] <-> 3-(2,3-Dihydroxyphenyl)propanoate [periplasm]

413. 3-(2,3-Dihydroxyphenyl)propanoate transport in via proton symport reversible, periplasmatic
   3-(2,3-Dihydroxyphenyl)propanoate [periplasm] + H+ [periplasm] <-> 3-(2,3-Dihydroxyphenyl)propanoate [cytosol] + H+ [cytosol]

414. Digoxin 16-Glucuronide diffusion extracellular to periplasm
   Digoxin 16-Glucuronide [extracellular space] <-> Digoxin 16-Glucuronide [periplasm]

415. Glucuronate transport in via proton symport Digoxin 16-Glucuronide, periplasmatic
   Digoxin 16-Glucuronide [periplasm] + H+ [periplasm] -> Digoxin 16-Glucuronide [cytosol] + H+ [cytosol]

416. beta-glucuronidase reaction product export Digoxin, periplasmatic
   Digoxin [cytosol] -> Digoxin [periplasm]

417. Digoxin diffusion extracellular to periplasm
   Digoxin [extracellular space] <-> Digoxin [periplasm]

418. Deoxyinosine diffusion extracellular to periplasm
   Deoxyinosine [extracellular space] <-> Deoxyinosine [periplasm]

419. deoxyinosine transport in via proton symport, periplasmatic
   Deoxyinosine [periplasm] + H+ [periplasm] -> Deoxyinosine [cytosol] + H+ [cytosol]

420. Deleobuvir Glucuronide diffusion extracellular to periplasm
   Deleobuvir Glucuronide [extracellular space] <-> Deleobuvir Glucuronide [periplasm]

421. Glucuronate transport in via proton symport Deleobuvir Glucuronide, periplasmatic
   Deleobuvir Glucuronide [periplasm] + H+ [periplasm] -> Deleobuvir Glucuronide [cytosol] + H+ [cytosol]

422. beta-glucuronidase reaction product export Deleobuvir, periplasmatic
   Deleobuvir [cytosol] -> Deleobuvir [periplasm]

423. Deleobuvir diffusion extracellular to periplasm
   Deleobuvir [extracellular space] <-> Deleobuvir [periplasm]

424. Dimethylamine diffusion extracellular to periplasm
   Dimethylamine [extracellular space] <-> Dimethylamine [periplasm]

425. Dimethylamine transport via proton symport, reversible, periplasmatic
   Dimethylamine [periplasm] + H+ [periplasm] <-> Dimethylamine [cytosol] + H+ [cytosol]

426. Dimethyl sulfoxide diffusion extracellular to periplasm
   Dimethyl sulfoxide [extracellular space] <-> Dimethyl sulfoxide [periplasm]

427. Dimethyl sulfide diffusion extracellular to periplasm
   Dimethyl sulfide [extracellular space] <-> Dimethyl sulfide [periplasm]

428. beta-glucuronidase reaction product export 5-O-Desmethyl Donepezil, periplasmatic
   5-O-Desmethyl Donepezil [cytosol] -> 5-O-Desmethyl Donepezil [periplasm]

429. 5-O-Desmethyl Donepezil diffusion extracellular to periplasm
   5-O-Desmethyl Donepezil [extracellular space] <-> 5-O-Desmethyl Donepezil [periplasm]

430. beta-glucuronidase reaction product export 6-O-Desmethyldonepezil, periplasmatic
   6-O-Desmethyldonepezil [cytosol] -> 6-O-Desmethyldonepezil [periplasm]

431. 6-O-Desmethyldonepezil diffusion extracellular to periplasm
   6-O-Desmethyldonepezil [extracellular space] <-> 6-O-Desmethyldonepezil [periplasm]

432. Donepezil Metabolite M11 diffusion extracellular to periplasm
   Donepezil Metabolite M11 [extracellular space] <-> Donepezil Metabolite M11 [periplasm]

433. Glucuronate transport in via proton symport Donepezil Metabolite M11, periplasmatic
   Donepezil Metabolite M11 [periplasm] + H+ [periplasm] -> Donepezil Metabolite M11 [cytosol] + H+ [cytosol]

434. Donepezil Metabolite M12 diffusion extracellular to periplasm
   Donepezil Metabolite M12 [extracellular space] <-> Donepezil Metabolite M12 [periplasm]

435. Glucuronate transport in via proton symport Donepezil Metabolite M12, periplasmatic
   Donepezil Metabolite M12 [periplasm] + H+ [periplasm] -> Donepezil Metabolite M12 [cytosol] + H+ [cytosol]

436. Donepezil Metabolite M13 diffusion extracellular to periplasm
   Donepezil Metabolite M13 [extracellular space] <-> Donepezil Metabolite M13 [periplasm]

437. Glucuronate transport in via proton symport Donepezil Metabolite M13, periplasmatic
   Donepezil Metabolite M13 [periplasm] + H+ [periplasm] -> Donepezil Metabolite M13 [cytosol] + H+ [cytosol]

438. Donepezil Metabolite M14 diffusion extracellular to periplasm
   Donepezil Metabolite M14 [extracellular space] <-> Donepezil Metabolite M14 [periplasm]

439. Glucuronate transport in via proton symport Donepezil Metabolite M14, periplasmatic
   Donepezil Metabolite M14 [periplasm] + H+ [periplasm] -> Donepezil Metabolite M14 [cytosol] + H+ [cytosol]

440. beta-glucuronidase reaction product export Donepezil Metabolite M9, periplasmatic
   Donepezil Metabolite M9 [cytosol] -> Donepezil Metabolite M9 [periplasm]

441. Donepezil Metabolite M9 diffusion extracellular to periplasm
   Donepezil Metabolite M9 [extracellular space] <-> Donepezil Metabolite M9 [periplasm]

442. Etravarine Dihydroxylated Glucuronide diffusion extracellular to periplasm
   Etravarine Dihydroxylated Glucuronide [extracellular space] <-> Etravarine Dihydroxylated Glucuronide [periplasm]

443. Glucuronate transport in via proton symport Etravarine Dihydroxylated Glucuronide, periplasmatic
   Etravarine Dihydroxylated Glucuronide [periplasm] + H+ [periplasm] -> Etravarine Dihydroxylated Glucuronide [cytosol] + H+ [cytosol]

444. beta-glucuronidase reaction product export Etravarine Dihydroxylated (M4  M5  M6), periplasmatic
   Etravarine Dihydroxylated (M4, M5, M6) [cytosol] -> Etravarine Dihydroxylated (M4, M5, M6) [periplasm]

445. Etravarine Dihydroxylated (M4, M5, M6) diffusion extracellular to periplasm
   Etravarine Dihydroxylated (M4, M5, M6) [extracellular space] <-> Etravarine Dihydroxylated (M4, M5, M6) [periplasm]

446. Dihydroxyvoriconazole Glucuronide diffusion extracellular to periplasm
   Dihydroxyvoriconazole Glucuronide [extracellular space] <-> Dihydroxyvoriconazole Glucuronide [periplasm]

447. Glucuronate transport in via proton symport Dihydroxyvoriconazole Glucuronide, periplasmatic
   Dihydroxyvoriconazole Glucuronide [periplasm] + H+ [periplasm] -> Dihydroxyvoriconazole Glucuronide [cytosol] + H+ [cytosol]

448. beta-glucuronidase reaction product export Dihydroxyvoriconazole, periplasmatic
   Dihydroxyvoriconazole [cytosol] -> Dihydroxyvoriconazole [periplasm]

Subsystem: Transport, periplasmatic